A KEGG organism pathway
Organism: Thermoanaerobacterium saccharolyticum (Prokaryotes > Bacteria > Clostridia > Thermoanaerobacterium) (part 3 of 5)
Derived from the reference map by orthology, which does not show that the pathway is active here.

Reaction sequence 41 (genes listed for only part of it)
Step 6: From the product of step 3: L-Homoserine <=> O-Phospho-L-homoserine. Reaction R01771 (Tsac_0374), as in step 4 of reaction sequence 8.
Step 7: O-Phospho-L-homoserine <=> L-Cystathionine. Reaction R13363. No gene is listed for this step.
Step 8: L-Cystathionine <=> L-Homocysteine. Reaction R01286. No gene is listed for this step.
Step 9: L-Homocysteine <=> L-Methionine. 5-Methyltetrahydrofolate + L-Homocysteine <=> Tetrahydrofolate + L-Methionine (R00946, EC 2.1.1.13). Catalysed by 5-methyltetrahydrofolate--homocysteine methyltransferase: Tsac_1397.

Reaction sequence 42 (genes listed for only part of it)
Step 1: L-Glutamyl-tRNA(Glu) <=> (S)-4-Amino-5-oxopentanoate. L-Glutamyl-tRNA(Glu) + NADPH + H+ <=> (S)-4-Amino-5-oxopentanoate + tRNA(Glu) + NADP+ (R04109, EC 1.2.1.70). Catalysed by glutamyl-tRNA reductase: Tsac_1649.
Step 2: (S)-4-Amino-5-oxopentanoate <=> 5-Aminolevulinate. 5-Aminolevulinate <=> (S)-4-Amino-5-oxopentanoate (R02272, EC 5.4.3.8). Catalysed by glutamate-1-semialdehyde 2,1-aminomutase: Tsac_1652.
Step 3: 5-Aminolevulinate <=> Porphobilinogen. 2 5-Aminolevulinate <=> Porphobilinogen + 2 H2O (R00036, EC 4.2.1.24). Catalysed by porphobilinogen synthase: Tsac_1654.
Step 4: Porphobilinogen <=> Hydroxymethylbilane. 4 Porphobilinogen + H2O <=> Hydroxymethylbilane + 4 Ammonia (R00084, EC 2.5.1.61). Catalysed by hydroxymethylbilane synthase: Tsac_1650.
Step 5: Hydroxymethylbilane <=> Uroporphyrinogen III. Hydroxymethylbilane <=> Uroporphyrinogen III + H2O (R03165, EC 4.2.1.75). Catalysed by uroporphyrinogen III methyltransferase / synthase: Tsac_1651.
Step 6: Uroporphyrinogen III <=> Precorrin 2. Reaction R03194 (Tsac_1651), as in step 1 of reaction sequence 32.
Step 7: Precorrin 2 <=> Sirohydrochlorin. Reaction R03947 (Tsac_1653), as in step 2 of reaction sequence 32.
Step 8: Sirohydrochlorin <=> Siroheme. Reaction R02864. No gene is listed for this step.

Reaction sequence 43 (genes listed for only part of it)
Step 1: Uroporphyrinogen III <=> Precorrin 2. Reaction R03194 (Tsac_1651), as in step 1 of reaction sequence 32.
Step 2: Precorrin 2 <=> Precorrin 3A. S-Adenosyl-L-methionine + Precorrin 2 <=> S-Adenosyl-L-homocysteine + Precorrin 3A + H+ (R03948, EC 2.1.1.130). Catalysed by precorrin-2/cobalt-factor-2 C20-methyltransferase: Tsac_2641.
Step 3: Precorrin 3A <=> Precorrin 3B. Reaction R05217. No gene is listed for this step.
Step 4: Precorrin 3B <=> Precorrin 4. S-Adenosyl-L-methionine + Precorrin 3B <=> S-Adenosyl-L-homocysteine + Precorrin 4 (R05180, EC 2.1.1.131). Catalysed by precorrin-3B C17-methyltransferase / cobalt-factor III methyltransferase: Tsac_2638.
Step 5: Precorrin 4 <=> Precorrin 5. S-Adenosyl-L-methionine + Precorrin 4 <=> S-Adenosyl-L-homocysteine + Precorrin 5 (R05181, EC 2.1.1.133). Catalysed by precorrin-4/cobalt-precorrin-4 C11-methyltransferase: Tsac_2640.
Step 6: Precorrin 5 <=> Precorrin 6X. Reaction R05219. No gene is listed for this step.
Step 7: Precorrin 6X <=> Precorrin 6Y. Precorrin 6Y + NADP+ <=> Precorrin 6X + NADPH + H+ (R05150, EC 1.3.1.54). Catalysed by precorrin-6A/cobalt-precorrin-6A reductase: Tsac_2637.
Step 8: Precorrin 6Y <=> Precorrin 8X. Reaction R05149. No gene is listed for this step.
Step 9: Precorrin 8X <=> Hydrogenobyrinate (R05177, EC 5.4.99.61). Catalysed by precorrin-8X/cobalt-precorrin-8 methylmutase: Tsac_2645.
Step 10: Hydrogenobyrinate <=> Hydrogenobyrinate a,c diamide. Hydrogenobyrinate + 2 L-Glutamine + 2 ATP + 2 H2O <=> Hydrogenobyrinate a,c diamide + 2 Orthophosphate + 2 L-Glutamate + 2 ADP (R05224, EC 6.3.5.9). Catalysed by cobyrinic acid a,c-diamide synthase: Tsac_0065.
Step 11: Hydrogenobyrinate a,c diamide <=> Cob(II)yrinate a,c diamide. Reaction R05227. No gene is listed for this step.

Reaction sequence 44
Step 1: L-Glutamine <=> Carbamoyl phosphate. 2 ATP + L-Glutamine + HCO3- + H2O <=> 2 ADP + Orthophosphate + L-Glutamate + Carbamoyl phosphate (R00575, EC 6.3.5.5). Catalysed by carbamoyl-phosphate synthase large subunit: Tsac_0807; carbamoyl-phosphate synthase small subunit: Tsac_0806.
Step 2: Carbamoyl phosphate <=> N-Carbamoyl-L-aspartate. Carbamoyl phosphate + L-Aspartate <=> Orthophosphate + N-Carbamoyl-L-aspartate (R01397, EC 2.1.3.2). Catalysed by aspartate carbamoyltransferase catalytic subunit: Tsac_1702.
Step 3: N-Carbamoyl-L-aspartate <=> (S)-Dihydroorotate. (S)-Dihydroorotate + H2O <=> N-Carbamoyl-L-aspartate (R01993, EC 3.5.2.3). Catalysed by dihydroorotase: Tsac_1703.
Step 4: (S)-Dihydroorotate <=> Orotate. (S)-Dihydroorotate + NAD+ <=> Orotate + H+ + NADH (R01869, EC 1.3.1.14). Catalysed by dihydroorotate dehydrogenase electron transfer subunit: Tsac_1705; dihydroorotate dehydrogenase (NAD+) catalytic subunit: Tsac_1706.
Step 5: Orotate + 5-Phospho-alpha-D-ribose 1-diphosphate <=> Orotidine 5'-phosphate. Orotidine 5'-phosphate + Diphosphate <=> Orotate + 5-Phospho-alpha-D-ribose 1-diphosphate (R01870, EC 2.4.2.10). Catalysed by orotate phosphoribosyltransferase: Tsac_1707.
Step 6: Orotidine 5'-phosphate <=> UMP. Orotidine 5'-phosphate <=> UMP + CO2 (R00965, EC 4.1.1.23). Catalysed by orotidine-5'-phosphate decarboxylase: Tsac_1704.

Reaction sequence 45 (genes listed for only part of it)
Step 1: Malonyl-[acyl-carrier protein] <=> Malonyl-[acp] methyl ester. Reaction R09543. No gene is listed for this step.
Step 2: Malonyl-[acp] methyl ester <=> 3-Ketoglutaryl-[acp] methyl ester. Malonyl-[acp] methyl ester + Malonyl-[acyl-carrier protein] <=> 3-Ketoglutaryl-[acp] methyl ester + CO2 + Acyl-carrier protein (R10115, EC 2.3.1.179). Catalysed by 3-oxoacyl-[acyl-carrier-protein] synthase II: Tsac_1755.
Step 3: 3-Ketoglutaryl-[acp] methyl ester <=> 3-Hydroxyglutaryl-[acp] methyl ester. 3-Ketoglutaryl-[acp] methyl ester + NADPH + H+ <=> 3-Hydroxyglutaryl-[acp] methyl ester + NADP+ (R10116, EC 1.1.1.100). Catalysed by 3-oxoacyl-[acyl-carrier protein] reductase: Tsac_0623, Tsac_1753.
Step 4: 3-Hydroxyglutaryl-[acp] methyl ester <=> Enoylglutaryl-[acp] methyl ester. 3-Hydroxyglutaryl-[acp] methyl ester <=> Enoylglutaryl-[acp] methyl ester + H2O (R10117, EC 4.2.1.59). Catalysed by 3-hydroxyacyl-[acyl-carrier-protein] dehydratase: Tsac_0293.
Step 5: Enoylglutaryl-[acp] methyl ester <=> Glutaryl-[acp] methyl ester. Reaction R10118. No gene is listed for this step.
Step 6: Glutaryl-[acp] methyl ester <=> 3-Ketopimeloyl-[acp] methyl ester. Glutaryl-[acp] methyl ester + Malonyl-[acyl-carrier protein] <=> 3-Ketopimeloyl-[acp] methyl ester + CO2 + Acyl-carrier protein (R10119, EC 2.3.1.179). Catalysed by 3-oxoacyl-[acyl-carrier-protein] synthase II: Tsac_1755.
Step 7: 3-Ketopimeloyl-[acp] methyl ester <=> 3-Hydroxypimeloyl-[acp] methyl ester. 3-Ketopimeloyl-[acp] methyl ester + NADPH + H+ <=> 3-Hydroxypimeloyl-[acp] methyl ester + NADP+ (R10120, EC 1.1.1.100). Catalysed by 3-oxoacyl-[acyl-carrier protein] reductase: Tsac_0623, Tsac_1753.
Step 8: 3-Hydroxypimeloyl-[acp] methyl ester <=> Enoylpimeloyl-[acp] methyl ester. 3-Hydroxypimeloyl-[acp] methyl ester <=> Enoylpimeloyl-[acp] methyl ester + H2O (R10121, EC 4.2.1.59). Catalysed by 3-hydroxyacyl-[acyl-carrier-protein] dehydratase: Tsac_0293.
Step 9: Enoylpimeloyl-[acp] methyl ester <=> Pimeloyl-[acyl-carrier protein] methyl ester. Reaction R10122. No gene is listed for this step.
Step 10: Pimeloyl-[acyl-carrier protein] methyl ester <=> Pimeloyl-[acyl-carrier protein]. Reaction R09725. No gene is listed for this step.

Reaction sequence 46 (genes listed for only part of it)
Step 1: GTP <=> Formamidopyrimidine nucleoside triphosphate. GTP + H2O <=> Formamidopyrimidine nucleoside triphosphate (R00428, EC 3.5.4.16). Catalysed by GTP cyclohydrolase IA: Tsac_0957.
Step 2: Formamidopyrimidine nucleoside triphosphate <=> 2,5-Diaminopyrimidine nucleoside triphosphate. Formamidopyrimidine nucleoside triphosphate + H2O <=> 2,5-Diaminopyrimidine nucleoside triphosphate + Formate (R05046, EC 3.5.4.16). Catalysed by GTP cyclohydrolase IA: Tsac_0957.
Step 3: 2,5-Diaminopyrimidine nucleoside triphosphate <=> 2,5-Diamino-6-(5'-triphosphoryl-3',4'-trihydroxy-2'-oxopentyl)-amino-4-oxopyrimidine (R05048, EC 3.5.4.16). Catalysed by GTP cyclohydrolase IA: Tsac_0957.
Step 4: 2,5-Diamino-6-(5'-triphosphoryl-3',4'-trihydroxy-2'-oxopentyl)-amino-4-oxopyrimidine <=> 7,8-Dihydroneopterin 3'-triphosphate. 7,8-Dihydroneopterin 3'-triphosphate + H2O <=> 2,5-Diamino-6-(5'-triphosphoryl-3',4'-trihydroxy-2'-oxopentyl)-amino-4-oxopyrimidine (R04639, EC 3.5.4.16). Catalysed by GTP cyclohydrolase IA: Tsac_0957.
Step 5: 7,8-Dihydroneopterin 3'-triphosphate <=> 6-Carboxy-5,6,7,8-tetrahydropterin. 7,8-Dihydroneopterin 3'-triphosphate + H2O <=> 6-Carboxy-5,6,7,8-tetrahydropterin + Acetaldehyde + Triphosphate (R09959, EC 4.1.2.50). Catalysed by 6-pyruvoyltetrahydropterin/6-carboxytetrahydropterin synthase: Tsac_0960.
Step 6: 6-Carboxy-5,6,7,8-tetrahydropterin <=> 7-Carboxy-7-carbaguanine. Reaction R10002. No gene is listed for this step.
Step 7: 7-Carboxy-7-carbaguanine <=> 7-Cyano-7-carbaguanine. Reaction R09978. No gene is listed for this step.
Step 8: 7-Cyano-7-carbaguanine <=> 7-Aminomethyl-7-carbaguanine. 7-Aminomethyl-7-carbaguanine + 2 NADP+ <=> 7-Cyano-7-carbaguanine + 2 NADPH + 2 H+ (R07605, EC 1.7.1.13). Catalysed by 7-cyano-7-deazaguanine reductase: Tsac_2538.

Reaction sequence 47 (genes listed for only part of it)
Step 1: Sulfur-carrier protein <=> Adenylyl-[sulfur-carrier protein]. Reaction R07459. No gene is listed for this step.
Step 2: Adenylyl-[sulfur-carrier protein] <=> Thiocarboxy-[sulfur-carrier protein]. [Enzyme]-S-sulfanylcysteine + Adenylyl-[sulfur-carrier protein] + Reduced acceptor <=> AMP + Thiocarboxy-[sulfur-carrier protein] + [Enzyme]-cysteine + Acceptor (R07461, EC 2.8.1.4). Catalysed by tRNA uracil 4-sulfurtransferase: Tsac_1555.
Step 3: New starting compound: L-Tyrosine <=> Iminoglycine. L-Tyrosine + S-Adenosyl-L-methionine + Reduced acceptor <=> Iminoglycine + 4-Cresol + 5'-Deoxyadenosine + L-Methionine + Acceptor (R10246, EC 4.1.99.19). Catalysed by 2-iminoacetate synthase: Tsac_2363.
Step 4: 1-Deoxy-D-xylulose 5-phosphate + Iminoglycine + Thiocarboxy-[sulfur-carrier protein] <=> 2-[(2R,5Z)-2-Carboxy-4-methylthiazol-5(2H)-ylidene]ethyl phosphate. Reaction R10247. No gene is listed for this step.
Step 5: 2-[(2R,5Z)-2-Carboxy-4-methylthiazol-5(2H)-ylidene]ethyl phosphate <=> 2-(2-Carboxy-4-methylthiazol-5-yl)ethyl phosphate. Reaction R09977. No gene is listed for this step.
Step 6: New starting compound: Aminoimidazole ribotide <=> 4-Amino-2-methyl-5-(phosphooxymethyl)pyrimidine. Aminoimidazole ribotide + S-Adenosyl-L-methionine <=> 4-Amino-2-methyl-5-(phosphooxymethyl)pyrimidine + 5'-Deoxyadenosine + L-Methionine + Formate + CO (R03472, EC 4.1.99.17). Catalysed by phosphomethylpyrimidine synthase: Tsac_1440.
Step 7: 4-Amino-2-methyl-5-(phosphooxymethyl)pyrimidine <=> 4-Amino-5-hydroxymethyl-2-methylpyrimidine diphosphate. Reaction R04509 (Tsac_2248), as in step 3 of reaction sequence 23.
Step 8: 4-Amino-5-hydroxymethyl-2-methylpyrimidine diphosphate + 2-(2-Carboxy-4-methylthiazol-5-yl)ethyl phosphate <=> Thiamin monophosphate. 4-Amino-5-hydroxymethyl-2-methylpyrimidine diphosphate + 2-(2-Carboxy-4-methylthiazol-5-yl)ethyl phosphate <=> Thiamin monophosphate + Diphosphate + CO2 (R10712, EC 2.5.1.3). Catalysed by thiamine-phosphate pyrophosphorylase: Tsac_2245.
Step 9: Thiamin monophosphate <=> Thiamin diphosphate. Reaction R00617. No gene is listed for this step.

Reaction sequence 48 (genes listed for only part of it)
Step 1: UDP <=> dUDP. Reaction R02018 (Tsac_0966), as in step 7 of reaction sequence 38.
Step 2: dUDP <=> dUTP. Reaction R02331 (Tsac_1482), as in step 8 of reaction sequence 38.
Step 3: dUTP <=> dUMP. dUTP + H2O <=> dUMP + Diphosphate (R02100, EC 3.6.1.23). Catalysed by dUTP diphosphatase: Tsac_1837, Tsac_2795.
Step 4: dUMP <=> dTMP. Reaction R02101 or R06613. No gene is listed for this step.
Step 5: dTMP <=> dTDP. ATP + dTMP <=> ADP + dTDP (R02094, EC 2.7.4.9). Catalysed by dTMP kinase: Tsac_0637.
Step 6: dTDP <=> dTTP. ATP + dTDP <=> ADP + dTTP (R02093, EC 2.7.4.6). Catalysed by nucleoside-diphosphate kinase: Tsac_1482.

Reaction sequence 49 (genes listed for only part of it)
Step 1: L-Valine <=> 3-Methyl-2-oxobutanoic acid. Reaction R01214 (Tsac_2083), as in step 5 of reaction sequence 2.
Step 2: 3-Methyl-2-oxobutanoic acid <=> 2-Dehydropantoate. 5,10-Methylenetetrahydrofolate + 3-Methyl-2-oxobutanoic acid + H2O <=> Tetrahydrofolate + 2-Dehydropantoate (R01226, EC 2.1.2.11). Catalysed by 3-methyl-2-oxobutanoate hydroxymethyltransferase: Tsac_0022.
Step 3: 2-Dehydropantoate <=> (R)-Pantoate. Reaction R02472. No gene is listed for this step.
Step 4: New starting compound: L-Aspartate <=> beta-Alanine. L-Aspartate <=> beta-Alanine + CO2 (R00489, EC 4.1.1.11). Catalysed by aspartate 1-decarboxylase: Tsac_0024.
Step 5: (R)-Pantoate + beta-Alanine <=> Pantothenate. ATP + (R)-Pantoate + beta-Alanine <=> AMP + Diphosphate + Pantothenate (R02473, EC 6.3.2.1). Catalysed by pantoate--beta-alanine ligase: Tsac_0023.

Reaction sequence 50 (genes listed for only part of it)
Step 1: AMP <=> IMP. Reaction R00181. No gene is listed for this step.
Step 2: IMP <=> Inosine. IMP + H2O <=> Inosine + Orthophosphate (R01126, EC 3.1.3.5). Catalysed by 5'/3'-nucleotidase: Tsac_1882; 2',3'-cyclic-nucleotide 2'-phosphodiesterase / 3'-nucleotidase / 5'-nucleotidase: Tsac_0104.
Step 3: From the substrate of step 1: AMP <=> Adenosine. AMP + H2O <=> Adenosine + Orthophosphate (R00183, EC 3.1.3.5). Catalysed by 5'/3'-nucleotidase: Tsac_1882; 2',3'-cyclic-nucleotide 2'-phosphodiesterase / 3'-nucleotidase / 5'-nucleotidase: Tsac_0104.
Step 4: Adenosine <=> Inosine. Adenosine + H2O <=> Inosine + Ammonia (R01560, EC 3.5.4.4). Catalysed by purine-nucleoside/S-methyl-5'-thioadenosine phosphorylase / adenosine deaminase: Tsac_0289.
Step 5: Inosine <=> Hypoxanthine. Inosine + Orthophosphate <=> Hypoxanthine + alpha-D-Ribose 1-phosphate (R01863, EC 2.4.2.1). Catalysed by purine-nucleoside phosphorylase: Tsac_2472; purine-nucleoside/S-methyl-5'-thioadenosine phosphorylase / adenosine deaminase: Tsac_0289.
Step 6: Hypoxanthine <=> Xanthine. Reaction R01768 or R01769. No gene is listed for this step.
Step 7: Xanthine <=> Urate. Reaction R02103 or R02107. No gene is listed for this step.

Reaction sequence 51
Step 1: Chorismate <=> Prephenate (R01715, EC 5.4.99.5). Catalysed by chorismate mutase: Tsac_0377.
Step 2: Prephenate <=> Phenylpyruvate. Prephenate <=> Phenylpyruvate + H2O + CO2 (R01373, EC 4.2.1.51). Catalysed by prephenate dehydratase: Tsac_1617.
Step 3: Phenylpyruvate <=> L-Phenylalanine. L-Phenylalanine + 2-Oxoglutarate <=> Phenylpyruvate + L-Glutamate (R00694, EC 2.6.1.1, 2.6.1.9). Catalysed by aspartate aminotransferase: Tsac_1857, Tsac_2159; histidinol-phosphate aminotransferase: Tsac_1177.

Reaction sequence 52
Step 1: Chorismate <=> Prephenate. Reaction R01715 (Tsac_0377), as in step 1 of reaction sequence 51.
Step 2: Prephenate <=> 3-(4-Hydroxyphenyl)pyruvate. Prephenate + NAD+ <=> 3-(4-Hydroxyphenyl)pyruvate + CO2 + NADH + H+ (R01728, EC 1.3.1.12). Catalysed by prephenate dehydrogenase: Tsac_1619.
Step 3: 3-(4-Hydroxyphenyl)pyruvate <=> L-Tyrosine. L-Tyrosine + 2-Oxoglutarate <=> 3-(4-Hydroxyphenyl)pyruvate + L-Glutamate (R00734, EC 2.6.1.1, 2.6.1.9). Catalysed by aspartate aminotransferase: Tsac_1857, Tsac_2159; histidinol-phosphate aminotransferase: Tsac_1177.

Reaction sequence 53
Step 1: Dimethylallyl diphosphate + Isopentenyl diphosphate <=> Geranyl diphosphate. Dimethylallyl diphosphate + Isopentenyl diphosphate <=> Diphosphate + Geranyl diphosphate (R01658, EC 2.5.1.1). Catalysed by geranylgeranyl diphosphate synthase, type II: Tsac_1925.
Step 2: Geranyl diphosphate + Isopentenyl diphosphate <=> trans,trans-Farnesyl diphosphate. Geranyl diphosphate + Isopentenyl diphosphate <=> Diphosphate + trans,trans-Farnesyl diphosphate (R02003, EC 2.5.1.10). Catalysed by geranylgeranyl diphosphate synthase, type II: Tsac_1925.
Step 3: trans,trans-Farnesyl diphosphate + Isopentenyl diphosphate <=> Geranylgeranyl diphosphate. trans,trans-Farnesyl diphosphate + Isopentenyl diphosphate <=> Diphosphate + Geranylgeranyl diphosphate (R02061, EC 2.5.1.29). Catalysed by geranylgeranyl diphosphate synthase, type II: Tsac_1925.

Reaction sequence 54 (genes listed for only part of it)
Step 1: Pyruvate <=> (R)-2-Methylmalate. Reaction R07399. No gene is listed for this step.
Step 2: (R)-2-Methylmalate <=> 2-Methylmaleate. (R)-2-Methylmalate <=> 2-Methylmaleate + H2O (R03896, EC 4.2.1.35). Catalysed by 3-isopropylmalate/(R)-2-methylmalate dehydratase large subunit: Tsac_0566; 3-isopropylmalate/(R)-2-methylmalate dehydratase small subunit: Tsac_0567.
Step 3: 2-Methylmaleate <=> D-erythro-3-Methylmalate. 2-Methylmaleate + H2O <=> D-erythro-3-Methylmalate (R03898, EC 4.2.1.35). Catalysed by 3-isopropylmalate/(R)-2-methylmalate dehydratase large subunit: Tsac_0566; 3-isopropylmalate/(R)-2-methylmalate dehydratase small subunit: Tsac_0567.
Step 4: D-erythro-3-Methylmalate <=> 2-Oxobutanoate. 2-Oxobutanoate + CO2 + NADH + H+ <=> D-erythro-3-Methylmalate + NAD+ (R00994, EC 1.1.1.85). Catalysed by 3-isopropylmalate dehydrogenase: Tsac_0568.

Reaction sequence 55 (genes listed for only part of it)
Step 1: Acetyl-CoA <=> Malonyl-CoA. Reaction R00742. No gene is listed for this step.
Step 2: Malonyl-CoA <=> Malonyl-[acyl-carrier protein]. Malonyl-CoA + Acyl-carrier protein <=> CoA + Malonyl-[acyl-carrier protein] (R01626, EC 2.3.1.39). Catalysed by [acyl-carrier-protein] S-malonyltransferase: Tsac_1752.
Step 3: From the substrate of step 1: Acetyl-CoA <=> Acetyl-[acyl-carrier protein]. Reaction R01624. No gene is listed for this step.
Step 4: Acetyl-[acyl-carrier protein] + Malonyl-[acyl-carrier protein] <=> Acetoacetyl-[acp]. Reaction R04355 (Tsac_1755), as in step 1 of reaction sequence 1.
- Alternative to steps 3-4: Acetyl-CoA + Malonyl-[acyl-carrier protein] <=> Acetoacetyl-[acp]. Acetyl-CoA + Malonyl-[acyl-carrier protein] <=> Acetoacetyl-[acp] + CoA + CO2 (R10707, EC 2.3.1.180). Catalysed by 3-oxoacyl-[acyl-carrier-protein] synthase III: Tsac_1750.

Reaction sequence 56 (genes listed for only part of it)
Step 1: L-Methionine <=> S-Adenosyl-L-methionine. Orthophosphate + Diphosphate + S-Adenosyl-L-methionine <=> ATP + L-Methionine + H2O (R00177, EC 2.5.1.6). Catalysed by S-adenosylmethionine synthetase: Tsac_0002.
Step 2: S-Adenosyl-L-methionine <=> S-Adenosyl-L-homocysteine. Reaction R10404. No gene is listed for this step.
Step 3: S-Adenosyl-L-homocysteine <=> S-Ribosyl-L-homocysteine. S-Adenosyl-L-homocysteine + H2O <=> S-Ribosyl-L-homocysteine + Adenine (R00194, EC 3.2.2.9). Catalysed by adenosylhomocysteine nucleosidase: Tsac_2019.
Step 4: S-Ribosyl-L-homocysteine <=> L-Homocysteine. S-Ribosyl-L-homocysteine <=> (S)-4,5-Dihydroxypentane-2,3-dione + L-Homocysteine (R01291, EC 4.4.1.21). Catalysed by S-ribosylhomocysteine lyase: Tsac_2573.
Step 5: L-Homocysteine <=> L-Cystathionine. Reaction R10305. No gene is listed for this step.
Step 6: L-Cystathionine <=> L-Cysteine. Reaction R01001. No gene is listed for this step.

Reaction sequence 57 (genes listed for only part of it)
Step 1: 3-Phospho-D-glycerate <=> 3-Phosphonooxypyruvate. 3-Phospho-D-glycerate + NAD+ <=> 3-Phosphonooxypyruvate + NADH + H+ (R01513, EC 1.1.1.95). Catalysed by D-3-phosphoglycerate dehydrogenase / 2-oxoglutarate reductase: Tsac_0370.
Step 2: 3-Phosphonooxypyruvate <=> O-Phospho-L-serine. Reaction R04173. No gene is listed for this step.
Step 3: O-Phospho-L-serine <=> L-Serine. O-Phospho-L-serine + H2O <=> L-Serine + Orthophosphate (R00582, EC 3.1.3.3). Catalysed by phosphoserine phosphatase: Tsac_1880.

Reaction sequence 58 (genes listed for only part of it)
Step 1: Propanoyl-CoA <=> (S)-Methylmalonyl-CoA. Reaction R01859. No gene is listed for this step.
Step 2: (S)-Methylmalonyl-CoA <=> (R)-Methylmalonyl-CoA. (R)-Methylmalonyl-CoA <=> (S)-Methylmalonyl-CoA (R02765, EC 5.1.99.1). Catalysed by methylmalonyl-CoA/ethylmalonyl-CoA epimerase: Tsac_2166.
Step 3: (R)-Methylmalonyl-CoA <=> Succinyl-CoA (R00833, EC 5.4.99.2). Catalysed by methylmalonyl-CoA mutase, N-terminal domain: Tsac_2169; methylmalonyl-CoA mutase, C-terminal domain: Tsac_2168.

Reaction sequence 59
Step 1: Starch <=> D-Glucose 1-phosphate. Starch + Orthophosphate <=> Amylose + D-Glucose 1-phosphate (R02111, EC 2.4.1.1). Catalysed by glycogen phosphorylase: Tsac_1355.
Step 2: D-Glucose 1-phosphate <=> D-Glucose 6-phosphate (R08639, EC 5.4.2.2). Catalysed by phosphomannomutase / phosphoglucomutase: Tsac_1474.

Reaction sequence 60 (genes listed for only part of it)
Step 1: GMP <=> Guanosine. GMP + H2O <=> Guanosine + Orthophosphate (R01227, EC 3.1.3.5). Catalysed by 5'/3'-nucleotidase: Tsac_1882; 2',3'-cyclic-nucleotide 2'-phosphodiesterase / 3'-nucleotidase / 5'-nucleotidase: Tsac_0104.
Step 2: Guanosine <=> Guanine. Guanosine + Orthophosphate <=> Guanine + alpha-D-Ribose 1-phosphate (R02147, EC 2.4.2.1). Catalysed by purine-nucleoside phosphorylase: Tsac_2472; purine-nucleoside/S-methyl-5'-thioadenosine phosphorylase / adenosine deaminase: Tsac_0289.
Step 3: Guanine <=> Xanthine. Reaction R01676. No gene is listed for this step.
Step 4: Xanthine <=> Urate. Reaction R02103 or R02107. No gene is listed for this step.

Further reactions
- Acetaldehyde <=> Acetyl-CoA. Acetaldehyde + CoA + NAD+ <=> Acetyl-CoA + NADH + H+ (R00228, EC 1.2.1.10). Catalysed by acetaldehyde dehydrogenase / alcohol dehydrogenase: Tsac_0416.
- Propanal <=> Propanoyl-CoA. Propanal + NAD+ + CoA <=> Propanoyl-CoA + NADH + H+ (R09097, EC 1.2.1.87). Catalysed by propionaldehyde dehydrogenase: Tsac_0219.
- Pyruvate <=> Phosphoenolpyruvate. ATP + Pyruvate + Orthophosphate <=> AMP + Phosphoenolpyruvate + Diphosphate (R00206, EC 2.7.9.1). Catalysed by pyruvate, orthophosphate dikinase: Tsac_2038.
- 2-Oxoglutarate + Acetyl-CoA <=> (R)-2-Hydroxybutane-1,2,4-tricarboxylate. Acetyl-CoA + H2O + 2-Oxoglutarate <=> (R)-2-Hydroxybutane-1,2,4-tricarboxylate + CoA (R00271, EC 2.3.3.14). Catalysed by homocitrate synthase NifV: Tsac_0029.
- (2S)-Ethylmalonyl-CoA <=> (2R)-Ethylmalonyl-CoA (R09979, EC 5.1.99.1). Catalysed by methylmalonyl-CoA/ethylmalonyl-CoA epimerase: Tsac_2166.
- 2-Oxoglutarate <=> L-Glutamate. L-Glutamate + NADP+ + H2O <=> 2-Oxoglutarate + Ammonia + NADPH + H+ (R00248, EC 1.4.1.13). Catalysed by glutamate synthase (NADPH) small chain: Tsac_2085.
- D-Erythrose 4-phosphate + Glycerone phosphate <=> Sedoheptulose 1,7-bisphosphate. Sedoheptulose 1,7-bisphosphate <=> Glycerone phosphate + D-Erythrose 4-phosphate (R01829, EC 4.1.2.13). Catalysed by fructose-bisphosphate aldolase, class II: Tsac_0328.
- 6-(Hydroxymethyl)-7,8-dihydropterin <=> 6-Hydroxymethyl-7,8-dihydropterin diphosphate. ATP + 6-(Hydroxymethyl)-7,8-dihydropterin <=> AMP + 6-Hydroxymethyl-7,8-dihydropterin diphosphate (R03503, EC 2.7.6.3). Catalysed by 2-amino-4-hydroxy-6-hydroxymethyldihydropteridine diphosphokinase: Tsac_0959.
- 6-(Hydroxymethyl)-7,8-dihydropterin <=> Dihydropteroate. 6-(Hydroxymethyl)-7,8-dihydropterin + 4-Aminobenzoate <=> Dihydropteroate + H2O (R03066, EC 2.5.1.15). Catalysed by dihydropteroate synthase: Tsac_0958.
- 6-Hydroxymethyl-7,8-dihydropterin diphosphate <=> Dihydropteroate. 6-Hydroxymethyl-7,8-dihydropterin diphosphate + 4-Aminobenzoate <=> Diphosphate + Dihydropteroate (R03067, EC 2.5.1.15). Catalysed by dihydropteroate synthase: Tsac_0958.
- Dihydropteroate <=> Dihydrofolate. ATP + Dihydropteroate + L-Glutamate <=> ADP + Orthophosphate + Dihydrofolate (R02237, EC 6.3.2.12, 6.3.2.17). Catalysed by dihydrofolate synthase / folylpolyglutamate synthase: Tsac_1498.
- 5'-Methylthioadenosine <=> 5-Methylthio-D-ribose. 5'-Methylthioadenosine + H2O <=> Adenine + 5-Methylthio-D-ribose (R01401, EC 3.2.2.9). Catalysed by adenosylhomocysteine nucleosidase: Tsac_2019.
- 5'-Methylthioadenosine <=> S-Methyl-5-thio-D-ribose 1-phosphate. 5'-Methylthioadenosine + Orthophosphate <=> Adenine + S-Methyl-5-thio-D-ribose 1-phosphate (R01402, EC 2.4.2.28). Catalysed by purine-nucleoside/S-methyl-5'-thioadenosine phosphorylase / adenosine deaminase: Tsac_0289.
- 2-Hydroxy-3-keto-5-methylthiopentenyl-1-phosphate <=> 1,2-Dihydroxy-5-(methylthio)pent-1-en-3-one. 2-Hydroxy-3-keto-5-methylthiopentenyl-1-phosphate + H2O <=> 1,2-Dihydroxy-5-(methylthio)pent-1-en-3-one + Orthophosphate (R07394, EC 3.1.3.87). Catalysed by 2-hydroxy-3-keto-5-methylthiopentenyl-1-phosphate phosphatase: Tsac_0824.
- D-Glycerate <=> 2-Phospho-D-glycerate. D-Glycerate + ATP <=> 2-Phospho-D-glycerate + ADP (R08572, EC 2.7.1.165). Catalysed by glycerate 2-kinase: Tsac_0372.
- L-Glutamate <=> L-Glutamyl-tRNA(Glu). tRNA(Glu) + L-Glutamate + ATP <=> L-Glutamyl-tRNA(Glu) + Diphosphate + AMP (R05578, EC 6.1.1.17, 6.1.1.24). Catalysed by glutamyl-tRNA synthetase: Tsac_2093; nondiscriminating glutamyl-tRNA synthetase: Tsac_0989.
- Uridine <=> alpha-D-Ribose 1-phosphate. Uridine + Orthophosphate <=> Uracil + alpha-D-Ribose 1-phosphate (R01876, EC 2.4.2.2, 2.4.2.3). Catalysed by pyrimidine-nucleoside phosphorylase: Tsac_0035; uridine phosphorylase: Tsac_1119.
- D-Ribulose 1-phosphate <=> Glycerone phosphate. D-Ribulose 1-phosphate <=> Glycerone phosphate + Glycolaldehyde (R12696, EC 4.1.2.17). Catalysed by L-fuculose-phosphate aldolase: Tsac_0227.
- 1,4-Dihydroxy-2-naphthoate + all-trans-Polyprenyl diphosphate <=> Demethylmenaquinol. all-trans-Polyprenyl diphosphate + 1,4-Dihydroxy-2-naphthoate <=> Demethylmenaquinol + Diphosphate + CO2 (R10757, EC 2.5.1.74). Catalysed by 1,4-dihydroxy-2-naphthoate polyprenyltransferase: Tsac_0918.
- Xylitol <=> D-Xylulose. Xylitol + NAD+ <=> D-Xylulose + NADH + H+ (R01896, EC 1.1.1.14). Catalysed by L-iditol 2-dehydrogenase: Tsac_0218.
- D-Xylulose <=> D-Xylulose 5-phosphate. ATP + D-Xylulose <=> ADP + D-Xylulose 5-phosphate (R01639, EC 2.7.1.17). Catalysed by xylulokinase: Tsac_0276.
- L-Formylkynurenine <=> L-Kynurenine. L-Formylkynurenine + H2O <=> Formate + L-Kynurenine (R01959, EC 3.5.1.9). Catalysed by arylformamidase: Tsac_1611.
- L-Leucine <=> 4-Methyl-2-oxopentanoate. L-Leucine + 2-Oxoglutarate <=> 4-Methyl-2-oxopentanoate + L-Glutamate (R01090, EC 2.6.1.42). Catalysed by branched-chain amino acid aminotransferase: Tsac_2083.
- Oxaloacetate <=> Phosphoenolpyruvate. ATP + Oxaloacetate <=> ADP + Phosphoenolpyruvate + CO2 (R00341, EC 4.1.1.49). Catalysed by phosphoenolpyruvate carboxykinase (ATP): Tsac_2170.
- Oxaloacetate <=> L-Aspartate. L-Aspartate + 2-Oxoglutarate <=> Oxaloacetate + L-Glutamate (R00355, EC 2.6.1.1). Catalysed by aspartate aminotransferase: Tsac_1857, Tsac_2159.
- Anthraniloyl-CoA <=> 2-Methylquinolin-4-ol. Anthraniloyl-CoA + 2 Malonyl-CoA <=> 2-Methylquinolin-4-ol + 3 CO2 + 3 CoA (R12049, EC 2.3.1.-). Catalysed by acyl carrier protein: Tsac_1754.
- Indoleglycerol phosphate <=> Indole. Indoleglycerol phosphate <=> Indole + D-Glyceraldehyde 3-phosphate (R02340, EC 4.2.1.20). Catalysed by tryptophan synthase alpha chain: Tsac_2009; tryptophan synthase beta chain: Tsac_2010.
- Nitrogen <=> Ammonia. 16 ATP + Nitrogen + 8 Reduced ferredoxin + 8 H+ + 16 H2O <=> 16 Orthophosphate + 16 ADP + 8 Oxidized ferredoxin + 2 Ammonia + Hydrogen (R05185, EC 1.18.6.1). Catalysed by nitrogenase molybdenum-iron protein alpha chain: Tsac_2239; nitrogenase iron protein NifH: Tsac_2240; nitrogenase molybdenum-iron protein beta chain: Tsac_2238.
- CO2 <=> CO. CO + H2O + 2 Oxidized ferredoxin <=> CO2 + 2 Reduced ferredoxin + 2 H+ (R07157, EC 1.2.7.4). Catalysed by anaerobic carbon-monoxide dehydrogenase iron sulfur subunit: Tsac_1233.
- 5,10-Methylenetetrahydrofolate <=> 5-Methyltetrahydrofolate. 5-Methyltetrahydrofolate + NAD+ <=> 5,10-Methylenetetrahydrofolate + NADH + H+ (R07168, EC 1.5.1.54). Catalysed by methylenetetrahydrofolate reductase (NADH): Tsac_1396.
- Cadaverine <=> 5-Aminopentanal. Cadaverine + 2-Oxoglutarate <=> 5-Aminopentanal + L-Glutamate (R12214, EC 2.6.1.82). Catalysed by putrescine aminotransferase: Tsac_0964.
- Thiamin monophosphate <=> Thiamine. Thiamin monophosphate + H2O <=> Thiamine + Orthophosphate (R02135, EC 3.1.3.100). Catalysed by ribosome biogenesis GTPase / thiamine phosphate phosphatase: Tsac_1727.
- Thiamine <=> Thiamin diphosphate. ATP + Thiamine <=> AMP + Thiamin diphosphate (R00619, EC 2.7.6.2). Catalysed by thiamine pyrophosphokinase: Tsac_1729.
- 3-Ureidopropionate <=> beta-Alanine. 3-Ureidopropionate + H2O <=> beta-Alanine + CO2 + Ammonia (R00905, EC 3.5.1.6). Catalysed by beta-ureidopropionase / N-carbamoyl-L-amino-acid hydrolase: Tsac_2218.
- (R)-3-Ureidoisobutyrate <=> (R)-3-Amino-2-methylpropanoate. (R)-3-Ureidoisobutyrate + H2O <=> (R)-3-Amino-2-methylpropanoate + CO2 + Ammonia (R04666, EC 3.5.1.6). Catalysed by beta-ureidopropionase / N-carbamoyl-L-amino-acid hydrolase: Tsac_2218.
- N-Formimino-L-glutamate <=> L-Glutamate. 5-Formiminotetrahydrofolate + L-Glutamate <=> Tetrahydrofolate + N-Formimino-L-glutamate (R02287, EC 2.1.2.5). Catalysed by glutamate formiminotransferase / 5-formyltetrahydrofolate cyclo-ligase: Tsac_0044.
- Dethiobiotin <=> Biotin. Dethiobiotin + Sulfur donor + 2 S-Adenosyl-L-methionine + 2 e- + 2 H+ <=> Biotin + 2 L-Methionine + 2 5'-Deoxyadenosine (R01078, EC 2.8.1.6). Catalysed by biotin synthase: Tsac_0540, Tsac_2362.
- 7,8-Dihydroneopterin 3'-triphosphate <=> 6-Pyruvoyltetrahydropterin. 7,8-Dihydroneopterin 3'-triphosphate <=> 6-Pyruvoyltetrahydropterin + Triphosphate (R04286, EC 4.2.3.12). Catalysed by 6-pyruvoyltetrahydropterin/6-carboxytetrahydropterin synthase: Tsac_0960.
- Ammonia <=> L-Glutamine. ATP + L-Glutamate + Ammonia <=> ADP + Orthophosphate + L-Glutamine (R00253, EC 6.3.1.2). Catalysed by glutamine synthetase: Tsac_1527, Tsac_2029.
- (2R)-O-Phospho-3-sulfolactate <=> (2R)-3-Sulfolactate. (2R)-O-Phospho-3-sulfolactate + H2O <=> (2R)-3-Sulfolactate + Orthophosphate (R05789, EC 3.1.3.71). Catalysed by 2-phosphosulfolactate phosphatase: Tsac_1242.
- Sedoheptulose 7-phosphate <=> D-glycero-beta-D-manno-Heptose 7-phosphate (R05645, EC 5.3.1.28). Catalysed by D-sedoheptulose 7-phosphate isomerase: Tsac_0265.
- Ascorbate <=> L-Ascorbate 6-phosphate. Protein N(pi)-phospho-L-histidine + Ascorbate <=> Protein histidine + L-Ascorbate 6-phosphate (R07671, EC 2.7.1.194). Catalysed by ascorbate PTS system EIIB component: Tsac_0264; ascorbate PTS system EIIC component: Tsac_0263.
- L-Xylulose 5-phosphate <=> L-Ribulose 5-phosphate. L-Ribulose 5-phosphate <=> L-Xylulose 5-phosphate (R03244, EC 5.1.3.22). Catalysed by L-ribulose-5-phosphate 3-epimerase: Tsac_0159.
- L-Ribulose 5-phosphate <=> D-Xylulose 5-phosphate (R05850, EC 5.1.3.4). Catalysed by L-ribulose-5-phosphate 4-epimerase: Tsac_1285.
- (GalNAc)2 (GlcA)1 (S)1 <=> DWA-2. G13043 + H2O <=> DWA-2 + N-Acetylgalactosamine (R07824, EC 3.2.1.35). Catalysed by hyaluronoglucosaminidase: Tsac_2289.
- L-Serine <=> Pyruvate. L-Serine <=> Pyruvate + Ammonia (R00220, EC 4.3.1.17). Catalysed by L-serine dehydratase: Tsac_1614, Tsac_1615.
- UDP-N-acetyl-2-amino-2-deoxy-D-glucuronate <=> UDP-2-acetamido-2-deoxy-alpha-D-ribo-hex-3-uluronate. UDP-N-acetyl-2-amino-2-deoxy-D-glucuronate + NAD+ <=> UDP-2-acetamido-2-deoxy-alpha-D-ribo-hex-3-uluronate + NADH + H+ (R10140, EC 1.1.1.335). Catalysed by UDP-N-acetyl-2-amino-2-deoxyglucuronate dehydrogenase: Tsac_0498.
- Decaprenol phosphate + UDP-N-acetyl-D-glucosamine <=> GlcNAc-pyrophosphoryldecaprenol. UDP-N-acetyl-D-glucosamine + Decaprenol phosphate <=> UMP + GlcNAc-pyrophosphoryldecaprenol (R12075, EC 2.7.8.35). Catalysed by UDP-GlcNAc:undecaprenyl-phosphate/decaprenyl-phosphate GlcNAc-1-phosphate transferase: Tsac_0314, Tsac_1913.
- GDP-4-dehydro-6-deoxy-D-mannose <=> GDP-4-amino-4,6-dideoxy-alpha-D-mannose. GDP-4-amino-4,6-dideoxy-alpha-D-mannose + 2-Oxoglutarate <=> GDP-4-dehydro-6-deoxy-D-mannose + L-Glutamate (R10460, EC 2.6.1.102). Catalysed by perosamine synthetase: Tsac_2670.
- Sulfate <=> Adenylyl sulfate. ATP + Sulfate <=> Diphosphate + Adenylyl sulfate (R00529, EC 2.7.7.4). Catalysed by sulfate adenylyltransferase subunit 1: Tsac_1662; sulfate adenylyltransferase subunit 2: Tsac_1661.

The pathway described above: Metabolic pathways - Thermoanaerobacterium saccharolyticum
KEGG pathway tsh01100
